One subsystem of EMBL GEMs Ardenticatena maritima 110S, a genome-scale metabolic model of Ardenticatena maritima 110S: 3 reactions and 4 genes.
The model file names no subsystems; reactions are grouped by the subsystem or pathway that their identifiers have in BiGG, VMH, KEGG or MetaCyc, so a group may be only a fragment of its pathway.

- ATP + CoA + Hexadecanoate (n-C16:0) => AMP + Palmitoyl-CoA (n-C16:0CoA) + Diphosphate in the cytosol. Fatty acid  CoA ligase  hexadecanoate (EC 6.2.1.3), encoded by WP_054492732.1 or WP_054493961.1 or WP_054494211.1 or WP_082373746.1.
- ATP + CoA + Hexadecenoate (n-C16:1) => AMP + Hexadecenoyl-CoA (n-C16:1CoA) + Diphosphate in the cytosol. Fatty acid  CoA ligase  hexadecenoate, encoded by WP_054493961.1 or WP_054494211.1.
- ATP + CoA + Octadecenoate (n-C18:1) => AMP + Octadecenoyl-CoA (n-C18:1CoA) + Diphosphate in the cytosol. Fatty acid  CoA ligase  octadecenoate, encoded by WP_054493961.1 or WP_054494211.1.

Subsystem: Fatty acid activation